O_786 (SysBioChalmers/EnzymeConstrained_humanModels): Retinol metabolism
Organism: Homo sapiens
50 reactions and 29 genes.

reaction | equation | compartment | EC | gene rule | PMID
NADP-Retinol Dehydrogenase | NADP+ + retinol => H+ + NADPH + retinal | endoplasmic reticulum | 1.1.1.300 | RDH11 or DHRS9 or RDH10 or DHRS3 | -
Retinal:NAD+ Oxidoreductase | H2O + NAD+ + retinal => 2 H+ + NADH + retinoate | endoplasmic reticulum | 1.2.1.36 | ALDH1A1 | -
HMR_6658 | H+ + NADPH + O2 + retinoate => 18-hydroxy-all-trans-retinoate + H2O + NADP+ | endoplasmic reticulum | 1.14.14.1 | CYP3A5 or CYP2E1 or CYP1B1 or CYP2U1 or CYP4F11 | 12091498, 10823918
HMR_6660 | 9-cis-retinoate <=> retinoate | endoplasmic reticulum | - | - | 9647871
HMR_6674 | 13-cis-retinal + H2O + NAD+ <=> 2 H+ + NADH + retinoate | endoplasmic reticulum | 1.2.1.36 | ALDH1A1 | 10559215
HMR_6701 | H+ + NADPH + O2 + retinoate => 4-hydroxy-all-trans-retinoate + H2O + NADP+ | endoplasmic reticulum | 1.14.-.- | CYP26A1 | -
HMR_6703 | 4-hydroxy-all-trans-retinoate + H+ + NADPH + O2 => 4-oxo-all-trans-retinoate + 2 H2O + NADP+ | endoplasmic reticulum | 1.14.-.- | CYP26B1 | -
HMR_8713 | retinoate + UDP-glucuronate => retinoyl-glucuronide + UDP | endoplasmic reticulum | 2.4.1.17 | UGT1A1 or ENSG00000242366 | -
HMR_6649 | H+ + NADPH + O2 + retinal => 4-OH-retinal + H2O + NADP+ | endoplasmic reticulum | 1.14.14.1 | CYP1A2 | 9647871
Alcohol Dehydrogenase | NAD+ + retinol => H+ + NADH + retinal | endoplasmic reticulum | 1.1.1.1, 1.1.1.105 | RDH5 or ADH5 | -
HMR_6636 | H2O + retinyl-ester => H+ + retinol + fatty acid pool | cytosol | 3.1.1.1, 3.1.1.3 | PNPLA4 or LIPE or LIPG or DAGLA or DAGLB or CES2 or PNPLA2 | -
HMR_6630 | NADP+ + retinol => H+ + NADPH + retinal | cytosol | 1.1.1.300 | RDH11 or DHRS9 or RDH10 or DHRS3 | -
HMR_6646 | H2O + NAD+ + retinal => 2 H+ + NADH + retinoate | cytosol | 1.2.1.36 | ALDH1A1 | -
HMR_6657 | H+ + NADPH + O2 + retinoate => 18-hydroxy-all-trans-retinoate + H2O + NADP+ | cytosol | 1.14.14.1 | CYP3A5 or CYP2E1 or CYP1B1 or CYP2U1 or CYP4F11 | 12091498, 10823918
HMR_6659 | 9-cis-retinoate <=> retinoate | cytosol | - | - | 9647871
HMR_6700 | H+ + NADPH + O2 + retinoate => 4-hydroxy-all-trans-retinoate + H2O + NADP+ | cytosol | 1.14.-.- | CYP26A1 | -
HMR_6702 | 4-hydroxy-all-trans-retinoate + H+ + NADPH + O2 => 4-oxo-all-trans-retinoate + 2 H2O + NADP+ | cytosol | 1.14.-.- | CYP26B1 | -
HMR_8698 | 2 H+ + NADPH + retinoate <=> H2O + NADP+ + retinal | cytosol | - | - | -
HMR_6651 | retinal => 11-cis-retinal | cytosol | - | RBP2 | -
HMR_6638 | 11-cis-retinal + H+ + NADH <=> 11-cis-retinol + NAD+ | cytosol | 1.1.1.105 | RDH5 or DHRS4 or DHRS4L2 | -
HMR_8709 | 11-cis-retinal + H+ + NADPH <=> 11-cis-retinol + NADP+ | cytosol | 1.1.1.105 | RDH5 or DHRS4 or DHRS4L2 | -
HMR 6672 | 13-cis-retinal <=> retinal | cytosol | - | - | 9647871
HMR_6690 | APE + H+ + H2O <=> PE-LD pool + retinal | cytosol | - | - | -
HMR_6691 | A2PE-H2 + H2O <=> APE + H+ + retinal | cytosol | - | - | -
HMR_8702 | 9-cis-retinal <=> retinal | cytosol | - | - | -
HMR_6631 | NAD+ + retinol => H+ + NADH + retinal | cytosol | 1.1.1.1, 1.1.1.105 | RDH5 or ADH5 | -
HMR_6634 | NADPH + O2 + retinol => 4-oxoretinol + H+ + H2O + NADP+ | cytosol | 1.14.-.- | CYP26A1 | -
HMR_6641 | H+ + NADPH + O2 + retinol => 4-hydroxyvitamin A1 + H2O + NADP+ | cytosol | 1.14.-.- | CYP26B1 | 9581846
HMR_6642 | H+ + NADPH + O2 + retinol => 4-hydroxyvitamin A1 + H2O + NADP+ | endoplasmic reticulum | 1.14.-.- | CYP26B1 | 9581846
HMR_6644 | 9-cis-retinal + H+ + NADH <=> 9-cis-retinol + NAD+ | cytosol | 1.1.1.105 | RDH5 or DHRS4 or DHRS4L2 | -
HMR_6652 | 9-cis-retinal + H2O + NAD+ <=> 9-cis-retinoate + 2 H+ + NADH | endoplasmic reticulum | 1.2.1.36 | ALDH1A1 | 11007799, 11279029, 10559215
HMR_6665 | 9-cis-retinoate + NADPH + O2 => 4-oxo-9-cis-retinoate + H+ + H2O + NADP+ | endoplasmic reticulum | 1.14.-.- | CYP26B1 | 12091498, 10823918
HMR_6669 | 4-oxo-9-cis-retinoate + UDP-glucuronate => 4-oxo-9-cis-retinoyl-beta-glucuronide + UDP | endoplasmic reticulum | 2.4.1.17 | UGT1A6 or UGT1A1 or ENSG00000242366 or UGT1A4 | 8295481
HMR_6654 | 9-cis-retinal + H+ + NADPH + O2 => 4-OH-9-cis-retinal + H2O + NADP+ | endoplasmic reticulum | 1.14.14.1 | CYP1A2 | 9647871
HMR_6656 | 4-OH-9-cis-retinal + H+ + NADPH + O2 => 4-oxo-9-cis-retinal + 2 H2O + NADP+ | endoplasmic reticulum | 1.14.14.1 | CYP1A2 | -
HMR_6655 | 4-OH-9-cis-retinal + H+ + NADPH + O2 => 4-oxo-9-cis-retinal + 2 H2O + NADP+ | cytosol | 1.14.14.1 | CYP1A2 | -
HMR_6664 | 9-cis-retinoate + NADPH + O2 => 4-oxo-9-cis-retinoate + H+ + H2O + NADP+ | cytosol | 1.14.-.- | CYP26B1 | 12091498, 10823918
HMR_6668 | 4-oxo-9-cis-retinoate + UDP-glucuronate <=> 4-oxo-9-cis-retinoyl-beta-glucuronide + UDP | cytosol | 2.4.1.17 | UGT1A6 or UGT1A1 or ENSG00000242366 or UGT1A4 | 8295481
HMR_6675 | 13-cis-retinal + H2O + NAD+ <=> 13-cis-retinoate + 2 H+ + NADH | cytosol | 1.2.1.36 | ALDH1A1 | 10559215, 11007799
HMR_6679 | 13-cis-retinoate + UDP-glucuronate => 13-cis-retinoyl-glucuronide + UDP | cytosol | 2.4.1.17 | UGT1A6 or UGT1A1 or ENSG00000242366 or UGT1A4 | 10702251
HMR_6687 | 13-cis-retinoate + H+ + NADPH + O2 => 5,8-epoxy-13-cis-retinoate + H2O + NADP+ | cytosol | 1.14.-.- | CYP26B1 | 11221542
HMR_6676 | 13-cis-retinal + H2O + NAD+ <=> 13-cis-retinoate + 2 H+ + NADH | endoplasmic reticulum | 1.2.1.36 | ALDH1A1 | 10559215, 11007799
HMR_6680 | 13-cis-retinoate + UDP-glucuronate => 13-cis-retinoyl-beta-D-glucuronide + UDP | endoplasmic reticulum | 2.4.1.17 | UGT1A6 or UGT1A1 or ENSG00000242366 or UGT1A4 | 10702251
HMR_6682 | 13-cis-retinoate + H+ + NADPH + O2 => 4-oxo-13-cis-retinoate + H2O + NADP+ | endoplasmic reticulum | 1.14.-.- | CYP26B1 | 12091498, 10823918
HMR_8717 | 13-cis-retinoate + UDP-glucuronate => 13-cis-retinoyl-glucuronide + UDP | endoplasmic reticulum | 2.4.1.17 | UGT1A1 or ENSG00000242366 | -
HMR_6677 | 13-cis-retinal + H+ + NADPH + O2 => 4-OH-13-cis-retinal + H2O + NADP+ | cytosol | 1.14.-.- | CYP26A1 | 9647871
HMR_6678 | 13-cis-retinal + H+ + NADPH + O2 => 4-OH-13-cis-retinal + H2O + NADP+ | endoplasmic reticulum | 1.14.-.- | CYP26A1 | 9647871
HMR_6692 | A2PE-H2 + FAD <=> A2PE + FADH2 | cytosol | - | - | -
HMR_6693 | A2PE + H2O <=> H+ + N-retinylidene-N-retinylethanolamine + phosphatidate-LD-PE pool | cytosol | - | - | -
HMR_8710 | 13-cis-retinal + H+ + NADH <=> 13-cis-retinol + NAD+ | cytosol | 1.1.1.315 | RDH5 | -